GCF_001718855.1 (allons42/eBiota): Transport, Outer Membrane
Organism: an organism or community that the file does not name
48 reactions and 23 genes.
The model file names no subsystems; reactions are grouped by the subsystem or pathway that their identifiers have in BiGG, VMH, KEGG or MetaCyc, so a group may be only a fragment of its pathway.

- 1,4-alpha-D-glucan [extracellular space] => 1,4-alpha-D-glucan [periplasm]. 1,4-alpha-D-glucan transport via diffusion (extracellular to periplasm) irreversible (EC 2.4.1.161), encoded by WP_196222183.1.
- 3,4-Dihydroxybenzoate [extracellular space] <=> 3,4-Dihydroxybenzoate [periplasm]. 3,4DHBZt2, encoded by WP_059532405.1.
- 3,4-Dihydroxy-trans-cinnamate [extracellular space] <=> 3,4-Dihydroxy-trans-cinnamate [periplasm]. DHCINM transport via diffusion  extracellular to periplasm, no gene assigned.
- 3-Methylbutanoic acid [extracellular space] <=> 3-Methylbutanoic acid [periplasm]. 3-methylbutanoic acid transport via diffusion (extracellular to periplasm), encoded by WP_060039574.1 or WP_069270986.1.
- 4-Hydroxybenzaldehyde [extracellular space] <=> 4-Hydroxybenzaldehyde [periplasm]. 4-hydroxybenzaldehyde transport via diffusion (extracellular to periplasm), encoded by WP_060039574.1 or WP_069270986.1.
- 4-Hydroxybenzoate [extracellular space] <=> 4-Hydroxybenzoate [periplasm]. 4-Hydroxybenzoate transport (extracellular), encoded by WP_060039574.1 or WP_069270986.1.
- Adenosine [extracellular space] <=> Adenosine [periplasm]. Adenosine transport via diffusion (extracellular to periplasm), encoded by WP_045565944.1.
- Arsenate [extracellular space] <=> Arsenate [periplasm]. Arsenate transporter (extracellular to periplasm), encoded by WP_060039574.1 or WP_069270986.1.
- Butanol [extracellular space] <=> Butanol [periplasm]. Butanol transport via diffusion (extracellular to periplasm), encoded by WP_060039574.1 or WP_069270986.1.
- Benzoate [extracellular space] <=> Benzoate [periplasm]. Benzoate transport via diffusion (extracellular to periplasm), encoded by WP_060039574.1 or WP_069270986.1.
- Choline sulfate [extracellular space] <=> Choline sulfate [periplasm]. CHOLS LPAREN ex RPAREN, encoded by WP_042583423.1.
- Chloramphenicol [periplasm] + H+ [periplasm] => H+ [cytosol] + Chloramphenicol [extracellular space]. Chloramphenicol transport via TolC system, encoded by (WP_069269663.1 and WP_069270508.1) or (WP_069269663.1 and WP_088502086.1) or (WP_069270508.1 and WP_088502086.1) or (WP_060300440.1 and WP_069270508.1 and WP_088502086.1) or (WP_069269663.1 and WP_069270508.1 and WP_088502086.1).
- Coniferol [extracellular space] <=> Coniferol [periplasm]. Conyferyl alcohol transport via diffusion  extracellular to periplasm, no gene assigned.
- Chromate [extracellular space] <=> Chromate [periplasm]. Cromate transport via diffusion (extracellular to periplasm), encoded by WP_060039574.1 or WP_069270986.1.
- Deoxyadenosine [extracellular space] <=> Deoxyadenosine [periplasm]. Deoxyadenosine transport via diffusion (extracellular to periplasm), encoded by WP_045565944.1.
- Deoxycytidine [extracellular space] <=> Deoxycytidine [periplasm]. Deoxycytidine transport via diffusion (extracellular to periplasm), encoded by WP_045565944.1.
- Doxorubicin [periplasm] + H+ [periplasm] => H+ [cytosol] + Doxorubicin [extracellular space]. Doxorubicin transport via TolC system, encoded by (WP_069269663.1 and WP_069270508.1) or (WP_069269663.1 and WP_088502086.1) or (WP_069270508.1 and WP_088502086.1) or (WP_060300440.1 and WP_069270508.1 and WP_088502086.1) or (WP_069269663.1 and WP_069270508.1 and WP_088502086.1).
- Deoxyuridine [extracellular space] <=> Deoxyuridine [periplasm]. Deoxyuridine transport via diffusion (extracellular to periplasm), encoded by WP_045565944.1.
- Fe(III)dicitrate [extracellular space] + H+ [periplasm] => H+ [cytosol] + Fe(III)dicitrate [periplasm]. Ferric-dicitrate transport via ton system (extracellular), encoded by (WP_010091489.1 and WP_069271255.1) or (WP_010091489.1 and WP_010095492.1 and WP_069270465.1) or (WP_010091489.1 and WP_010095492.1 and WP_069271255.1).
- Ferric 2,3-dihydroxybenzoylserine [extracellular space] + H+ [periplasm] => H+ [cytosol] + Ferric 2,3-dihydroxybenzoylserine [periplasm]. Ferric 2,3-dihydroxybenzoylserine transport via ton system (extracellular), encoded by (WP_010091489.1 and WP_010095492.1) or (WP_010091489.1 and WP_059804192.1) or (WP_010091489.1 and WP_069271511.1) or (WP_010095492.1 and WP_069269585.1) or (WP_010091489.1 and WP_010095492.1 and WP_059804192.1) or (WP_010091489.1 and WP_010095492.1 and WP_069271511.1).
- Fe-enterobactin [extracellular space] + H+ [periplasm] => H+ [cytosol] + Fe-enterobactin [periplasm]. Fe-enterobactin transport via ton system (extracellular), encoded by WP_010091489.1 or (WP_010091489.1 and WP_010095492.1) or (WP_010091489.1 and WP_080485727.1) or (WP_010095492.1 and WP_069269585.1).
- Ferroxamine [extracellular space] + H+ [periplasm] => H+ [cytosol] + Ferroxamine [periplasm]. Ferroxamine transport via ton system (extracellular), encoded by (WP_010091489.1 and WP_010095492.1) or (WP_010091489.1 and WP_069271758.1) or (WP_010091489.1 and WP_010095492.1 and WP_069269615.1) or (WP_010091489.1 and WP_010095492.1 and WP_069271758.1) or (WP_010095492.1 and WP_069269585.1 and WP_069271758.1).
- Fusidic acid [periplasm] + H+ [periplasm] => H+ [cytosol] + Fusidic acid [extracellular space]. Fusidic acid transport via TolC system, encoded by (WP_069269663.1 and WP_069270508.1) or (WP_069269663.1 and WP_088502086.1) or (WP_069270508.1 and WP_088502086.1) or (WP_060300440.1 and WP_069270508.1 and WP_088502086.1) or (WP_069269663.1 and WP_069270508.1 and WP_088502086.1).
- Guanine [extracellular space] <=> Guanine [periplasm]. Guanine transport via diffusion (extracellular to periplasm), encoded by WP_045565944.1 or WP_060039574.1 or WP_069270986.1.
- Bicarbonate [extracellular space] <=> Bicarbonate [periplasm]. Bicarbonate transport via diffusion (extracellular to periplasm), no gene assigned.
- 4-Hydroxyphenylacetate [extracellular space] <=> 4-Hydroxyphenylacetate [periplasm]. 4-hydroxyphenylacetate transport via diffusion (extracellular to periplasm), encoded by WP_059959934.1 or WP_060077497.1.
- Isobutyrate [extracellular space] <=> Isobutyrate [periplasm]. Isobutyrate transport via diffusion (extracellular to periplasm), encoded by WP_060039574.1 or WP_069270986.1.
- Inosine [extracellular space] <=> Inosine [periplasm]. Inosine transport via diffusion (extracellular to periplasm), encoded by WP_045565944.1.
- L-Cysteate [extracellular space] <=> L-Cysteate [periplasm]. L-cysteate transport via ABC system  (extracellular to periplasm), encoded by WP_060039574.1 or WP_069270986.1.
- Maltohexaose [extracellular space] => Maltohexaose [periplasm]. Maltohexaose transport via diffusion (extracellular to periplasm) irreversible, encoded by WP_196222183.1.
- Maltopentaose [extracellular space] => Maltopentaose [periplasm]. MaltopentaoseMaltotriose transport via diffusion (extracellular to periplasm) irreversible, encoded by WP_196222183.1.
- Maltose [extracellular space] => Maltose [periplasm]. MaltoseMaltotriose transport via diffusion (extracellular to periplasm) irreversible, encoded by WP_196222183.1.
- Maltotriose [extracellular space] => Maltotriose [periplasm]. Maltotriose transport via diffusion (extracellular to periplasm) irreversible, encoded by WP_196222183.1.
- Maltotetraose [extracellular space] => Maltotetraose [periplasm]. MaltotetraoseMaltotriose transport via diffusion (extracellular to periplasm) irreversible, encoded by WP_196222183.1.
- H+ [periplasm] + Minocycline [periplasm] => H+ [cytosol] + Minocycline [extracellular space]. Minocycline transport via TolC system, encoded by (WP_069269663.1 and WP_069270508.1) or (WP_069269663.1 and WP_088502086.1) or (WP_069270508.1 and WP_088502086.1) or (WP_060300440.1 and WP_069270508.1 and WP_088502086.1) or (WP_069269663.1 and WP_069270508.1 and WP_088502086.1).
- Nitrogen [extracellular space] <=> Nitrogen [periplasm]. Nitrogen exchange, diffusion (extra-organism to periplasm), encoded by WP_060039574.1 or WP_069270986.1.
- Oxalate [extracellular space] <=> Oxalate [periplasm]. Oxalate:Formate antiporter (extracellular to periplasm), encoded by WP_060039574.1 or WP_069270986.1.
- Protoheme [periplasm] => Protoheme [extracellular space]. Protoheme transport irreversible out via diffusion (periplasm to extracellular), no gene assigned.
- P-methyltoluene [extracellular space] <=> P-methyltoluene [periplasm]. P Xylt1, no gene assigned.
- H+ [periplasm] + Salmochelin-S4-Fe-III [extracellular space] => H+ [cytosol] + Salmochelin-S4-Fe-III [periplasm]. Salmochelin S4 Fe III transport via ton system extracellular, encoded by WP_010091489.1 or WP_042584146.1 or (WP_010091489.1 and WP_010095492.1) or (WP_010091489.1 and WP_059804192.1) or (WP_010095492.1 and WP_069269585.1) or (WP_010091489.1 and WP_010095492.1 and WP_059804192.1).
- Trans 4 Hydroxycinnamate [extracellular space] <=> Trans 4 Hydroxycinnamate [periplasm]. T4HCINNM transport via diffusion  extracellular to periplasm, no gene assigned.
- Toluene [extracellular space] <=> Toluene [periplasm]. Toluene  outer membrane porin transport, encoded by WP_060039574.1 or WP_069270986.1.
- H+ [periplasm] + Tetracycline [periplasm] => H+ [cytosol] + Tetracycline [extracellular space]. Tetracycline transport via TolC system, encoded by (WP_069269663.1 and WP_069270508.1) or (WP_069269663.1 and WP_088502086.1) or (WP_069270508.1 and WP_088502086.1) or (WP_060300440.1 and WP_069270508.1 and WP_088502086.1) or (WP_069269663.1 and WP_069270508.1 and WP_088502086.1).
- Uridine [extracellular space] <=> Uridine [periplasm]. Uridine transport via diffusion (extracellular to periplasm), encoded by WP_045565944.1.
- Novobiocin [extracellular space] <=> Novobiocin [periplasm]. Novobiocin transport via diffusion (extracellular to periplasm), spontaneous (no gene).
- H+ [periplasm] + Novobiocin [periplasm] => H+ [cytosol] + Novobiocin [extracellular space]. Novobiocin transport via TolC system, encoded by (WP_069269663.1 and WP_069270508.1) or (WP_069269663.1 and WP_088502086.1) or (WP_069270508.1 and WP_088502086.1) or (WP_060300440.1 and WP_069270508.1 and WP_088502086.1) or (WP_069269663.1 and WP_069270508.1 and WP_088502086.1).
- Rifampin [extracellular space] <=> Rifampin [periplasm]. Rifampin transport via diffusion (extracellular to periplasm), spontaneous (no gene).
- H+ [periplasm] + Rifampin [periplasm] => H+ [cytosol] + Rifampin [extracellular space]. Rifampin transport via TolC system, encoded by (WP_069269663.1 and WP_069270508.1) or (WP_069269663.1 and WP_088502086.1) or (WP_069270508.1 and WP_088502086.1) or (WP_060300440.1 and WP_069270508.1 and WP_088502086.1) or (WP_069269663.1 and WP_069270508.1 and WP_088502086.1).

Genes: WP_196222183.1, WP_059532405.1, WP_060039574.1, WP_069270986.1, WP_045565944.1, WP_042583423.1, WP_069269663.1, WP_069270508.1, WP_088502086.1, WP_060300440.1, WP_010091489.1, WP_069271255.1, WP_010095492.1, WP_069270465.1, WP_059804192.1, WP_069271511.1, WP_069269585.1, WP_080485727.1, WP_069271758.1, WP_069269615.1, WP_059959934.1, WP_060077497.1, WP_042584146.1